Pseudomonas_putida_KT2440_SEED_model (yw595/SEED): genome-scale metabolic model of Pseudomonas putida KT2440
File Seed160488.1.xml in the GitHub repository yw595/SEED.

The model has 1400 reactions, 1349 metabolites and 1080 genes. Metabolites by compartment: cytosol 1106, extracellular 243.

Subsystems (reactions, genes):
- Reactions with no subsystem: 658, 445
- Exchange and demand reactions: 122, 0
- Purine conversions: 31, 18
- Coenzyme B12 biosynthesis: 28, 17
- Fatty Acid Biosynthesis FASII: 27, 17
- pyrimidine conversions: 24, 15
- Methionine Biosynthesis: 19, 21
- Folate Biosynthesis: 19, 16
- TCA Cycle: 15, 24
- Branched-Chain Amino Acid Biosynthesis: 15, 13
- KDO2-Lipid A biosynthesis: 13, 15
- De Novo Purine Biosynthesis: 12, 12
- Heme and Siroheme Biosynthesis: 12, 12
- Leucine Degradation and HMG-CoA Metabolism: 11, 16
- Pyridoxin (Vitamin B6) Biosynthesis: 10, 7
- Arginine Biosynthesis: 9, 12
- Mevalonate Branch of Isoprenoid Biosynthesis: 9, 7
- NAD and NADP cofactor biosynthesis global: 9, 9
- Histidine Biosynthesis: 9, 10
- Glutamine, Glutamate, Aspartate and Asparagine Biosynthesis: 9, 20
- Tryptophan synthesis: 9, 8
- Coenzyme A Biosynthesis: 9, 10
- Ubiquinone Biosynthesis: 8, 10
- Arginine and Ornithine Degradation: 8, 10
- Isoleucine degradation: 8, 20
- Pterin biosynthesis: 8, 6
- Valine degradation: 8, 20
- Riboflavin, FMN and FAD metabolism: 8, 9
- Lysine degradation: 8, 7
- n-Phenylalkanoic acid degradation: 8, 14
- Formaldehyde assimilation: Ribulose monophosphate pathway: 8, 10
- Common Pathway For Synthesis of Aromatic Compounds (DAHP synthase to chorismate): 7, 16
- Inorganic Sulfur Assimilation: 7, 7
- Glycerol and Glycerol-3-phosphate Uptake and Utilization: 7, 5
- Thiamin biosynthesis: 7, 7
- Lysine Biosynthesis DAP Pathway: 7, 12
- Proline, 4-hydroxyproline uptake and utilization: 6, 5
- Glycolysis and Gluconeogenesis: 6, 6
- Methylcitrate cycle: 6, 8
- Cobalamin synthesis: 6, 6
- Pyrimidine utilization: 6, 3
- Pentose phosphate pathway: 5, 6
- Sialic Acid Metabolism: 5, 4
- Aromatic amino acid degradation: 5, 4
- Proline Synthesis: 5, 5
- Polyamine Metabolism: 5, 5
- Glycolate, glyoxylate interconversions: 5, 4
- Histidine Degradation: 5, 5
- Catechol branch of beta-ketoadipate pathway: 5, 8
- Phenylalanine and Tyrosine Branches from Chorismate: 5, 3
- Pyruvate metabolism I: anaplerotic reactions, PEP: 5, 8
- MLST: 5, 5
- Acetyl-CoA fermentation to Butyrate: 4, 9
- Protocatechuate branch of beta-ketoadipate pathway: 4, 6
- D-galactarate, D-glucarate and D-glycerate catabolism: 4, 4
- Pyruvate metabolism II: acetyl-CoA, acetogenesis from pyruvate: 4, 13
- dTDP-rhamnose synthesis: 4, 6
- LOS core oligosaccharide biosynthesis: 4, 3
- Biotin biosynthesis: 4, 5
- Threonine and Homoserine Biosynthesis: 4, 8
- Inositol catabolism: 3, 3
- D-gluconate and ketogluconates metabolism: 3, 5
- Isoprenoid Biosynthesis: 3, 2
- Serine Biosynthesis: 3, 10
- Mannose Metabolism: 3, 5
- Deoxyribose and Deoxynucleoside Catabolism: 3, 2
- Benzoate degradation: 3, 3
- Methylglyoxal Metabolism: 3, 3
- Glycine cleavage system: 3, 7
- Sucrose Metabolism: 3, 2
- Pyruvate Alanine Serine Interconversions: 3, 5
- Choline and Betaine Uptake and Betaine Biosynthesis: 3, 2
- Glycerolipid and Glycerophospholipid Metabolism in Bacteria: 3, 12
- Macromolecule biosynthesis: 3, 106
- Methionine Salvage: 2, 2
- Acetoin, butanediol metabolism: 2, 1
- Butanol Biosynthesis: 2, 6
- Protection from Reactive Oxygen Species: 2, 6
- Glyoxylate bypass: 2, 2
- Fermentations: Mixed acid: 2, 3
- Alanine biosynthesis: 2, 3
- D-ribose utilization: 2, 2
- Carotenoids: 2, 2
- One-carbon metabolism by tetrahydropterines: 2, 4
- Glutathione synthesis: 2, 2
- Entner-Doudoroff Pathway: 2, 2
- Threonine degradation: 1, 1
- CMP-N-acetylneuraminate Biosynthesis: 1, 1
- Trehalose Biosynthesis: 1, 1
- Methicillin resistance in Staphylococci: 1, 1
- Fructose utilization: 1, 1
- Protein Acetylation and Deacetylation in Bacteria: 1, 2
- Biphenyl Degradation: 1, 1
- Di-Inositol-Phosphate biosynthesis: 1, 1
- D-Galacturonate Utilization: 1, 1
- Calvin-Benson cycle: 1, 1
- Menaquinone and Phylloquinone Biosynthesis: 1, 1
- Respiratory dehydrogenases 1: 1, 1
- Glu-tRNA(Gln) transamidation: 1, 1
- Chorismate Synthesis: 1, 1
- tRNA modification Archaea Henri: 1, 3
- Quinate degradation: 1, 1
- Teichoic and lipoteichoic acids biosynthesis: 1, 1
- Alginate metabolism: 1, 1
- Fermentations: Lactate: 1, 1
- Beta-Glucoside Metabolism: 1, 1
- N-linked Glycosylation in Bacteria: 1, 4
- Phenylalanine synthesis: 1, 1
- Siderophore enterobactin biosynthesis and ferric enterbactin transport: 1, 3
- Serine-glyoxylate cycle: 1, 2
- Propanediol utilization: 1, 1
- Formate dehydrogenase: 1, 4
- Ethanolamine utilization: 1, 2
- tRNA processing: 1, 7
- Terminal cytochrome C oxidases: 1, 11
- Urea decomposition: 1, 7
- Glyoxylate Synthesis: 1, 1

Biomass reaction Biomass: 34.7965 H2O + 40.1701 ATP + 0.00556904 NAD + 0.00556904 NADP + 0.00556904 CoA + 0.00556904 FAD + 0.00556904 Pyridoxal phosphate + 0.00556904 S-Adenosyl-L-methionine + 0.256013 L-Glutamate + 0.00556904 Mn2+ + 0.595803 Glycine + 0.00556904 Zn2+ + 0.500058 L-Alanine + 0.209101 GTP + 0.333546 L-Lysine + 0.234679 L-Aspartate + 0.00556904 Sulfate + 0.288275 L-Arginine + 0.129877 CTP + 0.256013 L-Glutamine + 0.209702 L-Serine + 0.00556904 Cu2+ + 0.149341 L-Methionine + 0.140267 UTP + 0.00556904 Ca2+ + 0.0551573 L-Tryptophan + 0.180562 L-Phenylalanine + 0.134251 L-Tyrosine + 0.0889802 L-Cysteine + 0.00556904 Cl- + 0.438657 L-Leucine + 0.00903864 dATP + 0.0926226 L-Histidine + 0.215426 L-Proline + 0.234679 L-Asparagine + 0.00556904 Co2+ + 0.411598 L-Valine + 0.246647 L-Threonine + 0.00556904 Calomide + 0.00556904 K+ + 0.00556904 Riboflavin + 0.0144531 dGTP + 0.00556904 Mg_Mg + 0.00556904 Spermidine + 0.282551 L-Isoleucine + 0.0144531 dCTP + 0.00903864 TTP + 0.0290879 Bactoprenyl diphosphate + 0.00556904 Fe2+ + 0.00556904 fe3 + 0.00556904 ACP + 0.00556904 2-Demethylmenaquinone 8 + 0.0290879 core oligosaccharide lipid A + 0.00556904 Menaquinone 8 + 0.010648 phosphatidylethanolamine dioctadecanoyl + 0.010648 Phosphatidylglycerol dioctadecanoyl + 0.0290879 Peptidoglycan polymer (n subunits) + 0.010648 Diisoheptadecanoylphosphatidylethanolamine + 0.010648 Dianteisoheptadecanoylphosphatidylethanolamine + 0.010648 Diisoheptadecanoylphosphatidylglycerol + 0.010648 Dianteisoheptadecanoylphosphatidylglycerol + 0.010648 Stearoylcardiolipin (B. subtilis) + 0.010648 Isoheptadecanoylcardiolipin (B. subtilis) + 0.010648 Anteisoheptadecanoylcardiolipin (B. subtilis) + Protein biosynthesis + DNA replication + RNA transcription => 40 ADP + 39.9944 Phosphate + 0.602399 PPi + 40 H+ + 0.00556904 Dimethylbenzimidazole + 0.00556904 Cobinamide + Biomass + 0.00556904 apo-ACP + 0.0290879 Peptidoglycan polymer (n-1 subunits)